Organism: Rattus norvegicus
Category: Metabolic
Propagated by homology from PW021965

## Summary
A triglyceride (TG, triacylglycerol, TAG, or triacylglyceride) is an ester derived from glycerol and three fatty acids. Triglycerides are the main constituents of body fat in humans and other animals, as well as vegetable fat. They are also present in the blood to enable the bidirectional transference of adipose fat and blood glucose from the liver, and are a major component of human skin oils (Wikipedia). De novo biosynthesis of triglycerides is also known as the phosphatidic acid pathway, and it is mainly associated with the liver and adipose tissue. All membrane-localized enzymes are coloured dark green in the image. First, dihydroxyacetone phosphate (or glycerone phosphate) from glycolysis is used by the cytosolic enzyme glycerol-3-phosphate dehydrogenase [NAD(+)] to synthesize sn-glycerol 3-phosphate. Second, the mitochondrial outer membrane enzyme glycerol-3-phosphate acyltransferase esterifies an acyl-group to the sn-1 position of sn-glycerol 3-phosphate to form 1-acyl-sn-glycerol 3-phosphate (lysophosphatidic acid or LPA). The next three steps are localized to the endoplasmic reticulum membrane. The enzyme 1-acyl-sn-glycerol-3-phosphate acyltransferase converts LPA into phosphatidic acid (1,2-diacyl-sn-glycerol 3-phosphate) by esterifying an acyl-group to the sn-2 position of the glycerol backbone. Next, magnesium-dependent phosphatidate phosphatase catalyzes the conversion of phosphatidic acid into diacylglycerol. Last, the enzyme diacylglycerol O-acyltransferase synthesizes triacylglycerol from diacylglycerol and a fatty acyl-CoA.

## Reactions
1. NADH + Dihydroxyacetone phosphate + Hydrogen Ion => NAD + Glycerol 3-phosphate; catalysed by Glycerol-3-phosphate dehydrogenase [NAD(+)], cytoplasmic (Gpd1l)
2. Myristoleoyl-CoA + Glycerol 3-phosphate => Coenzyme A + LPA(14:1(9Z)/0:0); catalysed by Glycerol-3-phosphate acyltransferase 2, mitochondrial (Gpat2)
3. Transport: LPA(14:1(9Z)/0:0) [Mitochondrial Outer Membrane] => LPA(14:1(9Z)/0:0) [Endoplasmic Reticulum Membrane]
4. LPA(14:1(9Z)/0:0) + Stearidonoyl-CoA => Coenzyme A + PA(14:1(9Z)/18:4(6Z,9Z,12Z,15Z)); catalysed by 1-acylglycerol-3-phosphate O-acyltransferase 1
5. Water + PA(14:1(9Z)/18:4(6Z,9Z,12Z,15Z)) => DG(14:1(9Z)/18:4(6Z,9Z,12Z,15Z)/0:0) + Phosphate; catalysed by Lipin 2
6. Arachidonyl-CoA + DG(14:1(9Z)/18:4(6Z,9Z,12Z,15Z)/0:0) => Coenzyme A + TG(14:1(9Z)/18:4(6Z,9Z,12Z,15Z)/20:4(5Z,8Z,11Z,14Z)); catalysed by Diacylglycerol O-acyltransferase (Dgat1)

## Linked pathways
Glycolysis via Dihydroxyacetone phosphate

## Proteins
Glycerol-3-phosphate dehydrogenase [NAD(+)] (Gpd1l, D3ZAP9); Glycerol-3-phosphate acyltransferase 2, mitochondrial (Gpat2, D3ZI76); 1-acylglycerol-3-phosphate O-acyltransferase 1; Lipin 2; Diacylglycerol O-acyltransferase 1 (Dgat1, Q9ERM3)

## Metabolites
Arachidonyl-CoA; Coenzyme A; DG(14:1(9Z)/18:4(6Z,9Z,12Z,15Z)/0:0); Dihydroxyacetone phosphate; Glycerol 3-phosphate; Hydrogen Ion; LPA(14:1(9Z)/0:0); Myristoleoyl-CoA; NAD; NADH; PA(14:1(9Z)/18:4(6Z,9Z,12Z,15Z)); Phosphate; Stearidonoyl-CoA; TG(14:1(9Z)/18:4(6Z,9Z,12Z,15Z)/20:4(5Z,8Z,11Z,14Z)); Water

Pathway: De Novo Triacylglycerol Biosynthesis TG(14:1(9Z)/18:4(6Z,9Z,12Z,15Z)/20:4(5Z,8Z,11Z,14Z)) (SMP0088591, PW089610)